AGORA2 Pseudomonas stutzeri SLG510A3 8: Peptide metabolism
Organism: Pseudomonas stutzeri SLG510A3 8
18 reactions and 3 genes.
Reactions are grouped by the subsystem they have in other AGORA2 strains.

1. Hydrolysis of L-alanyl-L-aspartate, EC 3.4.11.23
   L-alanyl-L-aspartate + H2O <=> L-alanine + L-aspartate  (cytoplasm)
   Genes: Pseudomonas_stutzeri_SLG510A3_8__.RAST.CDS.1472 or Pseudomonas_stutzeri_SLG510A3_8__.RAST.CDS.3288 or Pseudomonas_stutzeri_SLG510A3_8__.RAST.CDS.1772
   MetaNetX MNXR63966

2. Hydrolysis of L-alanyl-L-glutamine, EC 3.4.11.23
   L-alanyl-L-glutamine + H2O <=> L-alanine + L-glutamine  (cytoplasm)
   Genes: Pseudomonas_stutzeri_SLG510A3_8__.RAST.CDS.1472 or Pseudomonas_stutzeri_SLG510A3_8__.RAST.CDS.3288 or Pseudomonas_stutzeri_SLG510A3_8__.RAST.CDS.1772
   MetaNetX MNXR63967

3. Hydrolysis of L-alanyl-L-glutamate, EC 3.4.11.23
   L-alanyl-L-glutamate + H2O <=> L-alanine + L-glutamate  (cytoplasm)
   Genes: Pseudomonas_stutzeri_SLG510A3_8__.RAST.CDS.1472 or Pseudomonas_stutzeri_SLG510A3_8__.RAST.CDS.3288 or Pseudomonas_stutzeri_SLG510A3_8__.RAST.CDS.1772
   MetaNetX MNXR46338

4. Hydrolysis of L-alanylglycine, EC 3.4.11.23
   L-alanylglycine + H2O <=> L-alanine + Glycine  (cytoplasm)
   Genes: Pseudomonas_stutzeri_SLG510A3_8__.RAST.CDS.1472 or Pseudomonas_stutzeri_SLG510A3_8__.RAST.CDS.3288 or Pseudomonas_stutzeri_SLG510A3_8__.RAST.CDS.1772
   MetaNetX MNXR63968

5. Hydrolysis of L-alanyl-L-histidine, EC 3.4.11.23
   L-alanyl-L-histidine + H2O <=> L-alanine + L-histidine  (cytoplasm)
   Genes: Pseudomonas_stutzeri_SLG510A3_8__.RAST.CDS.1472 or Pseudomonas_stutzeri_SLG510A3_8__.RAST.CDS.3288 or Pseudomonas_stutzeri_SLG510A3_8__.RAST.CDS.1772
   MetaNetX MNXR63969

6. Hydrolysis of L-alanyl-L-leucine, EC 3.4.11.23
   L-alanyl-L-leucine + H2O <=> L-alanine + L-leucine  (cytoplasm)
   Genes: Pseudomonas_stutzeri_SLG510A3_8__.RAST.CDS.1472 or Pseudomonas_stutzeri_SLG510A3_8__.RAST.CDS.3288 or Pseudomonas_stutzeri_SLG510A3_8__.RAST.CDS.1772
   MetaNetX MNXR14387

7. Hydrolysis of L-alanyl-L-threonine, EC 3.4.11.23
   L-alanyl-L-threonine + H2O <=> L-alanine + L-threonine  (cytoplasm)
   Genes: Pseudomonas_stutzeri_SLG510A3_8__.RAST.CDS.1472 or Pseudomonas_stutzeri_SLG510A3_8__.RAST.CDS.3288 or Pseudomonas_stutzeri_SLG510A3_8__.RAST.CDS.1772
   MetaNetX MNXR80879

8. Hydrolysis of L-methionyl-L-alanine, EC 3.4.11.23
   H2O + L-methionyl-L-alanine <=> L-alanine + L-methionine  (cytoplasm)
   Genes: Pseudomonas_stutzeri_SLG510A3_8__.RAST.CDS.1472 or Pseudomonas_stutzeri_SLG510A3_8__.RAST.CDS.3288 or Pseudomonas_stutzeri_SLG510A3_8__.RAST.CDS.1772
   MetaNetX MNXR80876

9. Hydrolysis of Glycyl-L-methionine, EC 3.4.11.23
   Glycyl-L-methionine + H2O <=> Glycine + L-methionine  (cytoplasm)
   Genes: Pseudomonas_stutzeri_SLG510A3_8__.RAST.CDS.1472 or Pseudomonas_stutzeri_SLG510A3_8__.RAST.CDS.3288 or Pseudomonas_stutzeri_SLG510A3_8__.RAST.CDS.1772
   MetaNetX MNXR63965

10. Hydrolysis of Glycyl-L-asparagine, EC 3.4.11.23
   Glycyl-L-asparagine + H2O <=> L-asparagine + Glycine  (cytoplasm)
   Genes: Pseudomonas_stutzeri_SLG510A3_8__.RAST.CDS.1472 or Pseudomonas_stutzeri_SLG510A3_8__.RAST.CDS.3288 or Pseudomonas_stutzeri_SLG510A3_8__.RAST.CDS.1772
   MetaNetX MNXR63971

11. Hydrolysis of Glycyl-L-aspartate, EC 3.4.11.23
   Glycyl-L-aspartate + H2O <=> L-aspartate + Glycine  (cytoplasm)
   Genes: Pseudomonas_stutzeri_SLG510A3_8__.RAST.CDS.1472 or Pseudomonas_stutzeri_SLG510A3_8__.RAST.CDS.3288 or Pseudomonas_stutzeri_SLG510A3_8__.RAST.CDS.1772
   MetaNetX MNXR63975

12. Hydrolysis of Glycyl-L-glutamine, EC 3.4.11.23
   Glycyl-L-glutamine + H2O <=> L-glutamine + Glycine  (cytoplasm)
   Genes: Pseudomonas_stutzeri_SLG510A3_8__.RAST.CDS.1472 or Pseudomonas_stutzeri_SLG510A3_8__.RAST.CDS.3288 or Pseudomonas_stutzeri_SLG510A3_8__.RAST.CDS.1772
   MetaNetX MNXR63972

13. Hydrolysis of Glycyl-L-glutamate, EC 3.4.11.23
   Glycyl-L-glutamate + H2O <=> L-glutamate + Glycine  (cytoplasm)
   Genes: Pseudomonas_stutzeri_SLG510A3_8__.RAST.CDS.1472 or Pseudomonas_stutzeri_SLG510A3_8__.RAST.CDS.3288 or Pseudomonas_stutzeri_SLG510A3_8__.RAST.CDS.1772
   MetaNetX MNXR63973

14. Hydrolysis of Glycylleucine, EC 3.4.11.2
   Glycylleucine + H2O <=> Glycine + L-leucine  (cytoplasm)
   Genes: Pseudomonas_stutzeri_SLG510A3_8__.RAST.CDS.1472 or Pseudomonas_stutzeri_SLG510A3_8__.RAST.CDS.3288 or Pseudomonas_stutzeri_SLG510A3_8__.RAST.CDS.1772
   MetaNetX MNXR100349

15. Hydrolysis of Glycylphenylalanine, EC 3.4.11.2
   Glycylphenylalanine + H2O <=> Glycine + L-phenylalanine  (cytoplasm)
   Genes: Pseudomonas_stutzeri_SLG510A3_8__.RAST.CDS.1472 or Pseudomonas_stutzeri_SLG510A3_8__.RAST.CDS.3288 or Pseudomonas_stutzeri_SLG510A3_8__.RAST.CDS.1772
   MetaNetX MNXR100357

16. Hydrolysis of Prolylglycine, EC 3.4.13.18
   Glycylproline + H2O <=> Glycine + L-proline  (cytoplasm)
   Genes: Pseudomonas_stutzeri_SLG510A3_8__.RAST.CDS.1472 or Pseudomonas_stutzeri_SLG510A3_8__.RAST.CDS.3288 or Pseudomonas_stutzeri_SLG510A3_8__.RAST.CDS.1772
   MetaNetX MNXR100360

17. Hydrolysis of Glycyl-L-tyrosine, EC 3.4.11.23
   Glycyl-L-tyrosine + H2O <=> Glycine + L-tyrosine  (cytoplasm)
   Genes: Pseudomonas_stutzeri_SLG510A3_8__.RAST.CDS.1472 or Pseudomonas_stutzeri_SLG510A3_8__.RAST.CDS.3288 or Pseudomonas_stutzeri_SLG510A3_8__.RAST.CDS.1772
   MetaNetX MNXR29607

18. Gly-Cys aminopeptidase
   Gly-Cys + H2O => L-cysteine + Glycine  (cytoplasm)
   Genes: Pseudomonas_stutzeri_SLG510A3_8__.RAST.CDS.1472 or Pseudomonas_stutzeri_SLG510A3_8__.RAST.CDS.3288 or Pseudomonas_stutzeri_SLG510A3_8__.RAST.CDS.1772
   MetaNetX MNXR29604